AGORA2 Staphylococcus aureus M0154: Unassigned
Organism: Staphylococcus aureus M0154
5 reactions and 4 genes.

1. Propanoate:CoA ligase (AMP-forming) irreversible
   ATP + proton + Propionate → Propinol adenylate + Diphosphate  (cytosol)
   Genes: UG7_RS16515

2. Propinol Adenylate:Coa Ligase (AMP-Forming) Ec:6.2.1.17 Ec:6.2.1.1
   Propinol adenylate + Coenzyme A ⇌ AMP + proton + Propanoyl-CoA  (cytosol)
   Genes: UG7_RS16515

3. ATP:(R)-Glycerate 3-Phosphotransferase Ec:2.7.1.31
   ATP + D-glycerate → 3-Phospho-D-glycerate + ADP + proton  (cytosol)
   Genes: UG7_RS11715 or UG7_RS06725

4. Isocitrate:NADP+ Oxidoreductase (Decarboxylating) Ec:1.1.1.42
   Isocitrate + Nicotinamide adenine dinucleotide phosphate ⇌ oxalatosuccinate(3-) + proton + Nicotinamide adenine dinucleotide phosphate - reduced  (cytosol)
   Genes: UG7_RS16325

5. Oxalosuccinate:NADP+ Oxidoreductase (Decarboxylating) Ec:1.1.1.42
   oxalatosuccinate(3-) + proton → 2-Oxoglutarate + Carbon dioxide  (cytosol)
   Genes: UG7_RS16325

Genes: UG7_RS16325, UG7_RS16515, UG7_RS11715, UG7_RS06725